One subsystem of Model Exported from COBRA Toolbox (cnapy-org/CNApy-projects), a genome-scale metabolic model of Escherichia coli str. K-12 substr. MG1655: 12 reactions and 18 genes.
The model file names no subsystems; reactions are grouped by the subsystem or pathway that their identifiers have in BiGG, VMH, KEGG or MetaCyc, so a group may be only a fragment of its pathway.

1. 3-deoxy -D-manno-octulosonic -acid 8-phosphate synthase, EC 2.5.1.55
   Phosphoenolpyruvate + H2O + D-Arabinose 5-phosphate -> Phosphate + 3-Deoxy-D-manno-octulosonate 8-phosphate  (cytoplasm)
   Genes: kdsA

2. 3-deoxy-manno-octulosonate-8-phosphatase, EC 3.1.3.45
   H2O + 3-Deoxy-D-manno-octulosonate 8-phosphate -> Phosphate + 3-Deoxy-D-manno-2-octulosonate  (cytoplasm)
   Genes: kdsC

3. 3-deoxy-manno-octulosonate cytidylyltransferase, EC 2.7.7.38
   CTP + 3-Deoxy-D-manno-2-octulosonate -> Diphosphate + CMP-3-deoxy-D-manno-octulosonate  (cytoplasm)
   Genes: kdsB

4. 3-deoxy-D-manno-octulosonic acid transferase, EC 2.4.99.12
   CMP-3-deoxy-D-manno-octulosonate + 2,3,2'3'-Tetrakis(beta-hydroxymyristoyl)-D-glucosaminyl-1,6-beta-D-glucosamine 1,4'-bisphosphate -> H+ + CMP + KDO-lipid IV(A)  (cytoplasm)
   Genes: waaA

5. 3-deoxy-D-manno-octulosonic acid transferase, EC 2.4.99.13
   CMP-3-deoxy-D-manno-octulosonate + KDO-lipid IV(A) -> H+ + CMP + KDO(2)-lipid IV(A)  (cytoplasm)
   Genes: waaA

6. UDP-N-acetylglucosamine acyltransferase, EC 2.3.1.129
   UDP-N-acetyl-D-glucosamine + (R)-3-Hydroxytetradecanoyl-[acyl-carrier protein] <-> UDP-3-O-(3-hydroxytetradecanoyl)-N-acetylglucosamine + Acyl carrier protein  (cytoplasm)
   Genes: acpP and lpxA

7. UDP-3-O-acetylglucosamine deacetylase, EC 3.5.1.108
   UDP-3-O-(3-hydroxytetradecanoyl)-N-acetylglucosamine + H2O -> Acetate + UDP-3-O-(3-hydroxytetradecanoyl)-D-glucosamine  (cytoplasm)
   Genes: lpxC

8. UDP-3-O-(3-hydroxymyristoyl)glucosamine acyltransferase, EC 2.3.1.191
   UDP-3-O-(3-hydroxytetradecanoyl)-D-glucosamine + (R)-3-Hydroxytetradecanoyl-[acyl-carrier protein] -> H+ + UDP-2,3-bis(3-hydroxytetradecanoyl)glucosamine + Acyl carrier protein  (cytoplasm)
   Genes: lpxD

9. UDP-sugar hydrolase, EC 3.6.1.54
   UDP-2,3-bis(3-hydroxytetradecanoyl)glucosamine + H2O -> 2 H+ + UMP + 2,3-Bis(3-hydroxytetradecanoyl)-beta-D-glucosaminyl 1-phosphate  (cytoplasm)
   Genes: lpxH

10. Lipid A disaccaride synthase, EC 2.4.1.182
   2,3-Bis(3-hydroxytetradecanoyl)-beta-D-glucosaminyl 1-phosphate + UDP-2,3-bis(3-hydroxytetradecanoyl)glucosamine -> H+ + Lipid A Disaccharide + UDP  (cytoplasm)
   Genes: lpxB

11. Tetraacyldisaccharide 4'kinase, EC 2.7.1.130
   ATP + Lipid A Disaccharide -> H+ + ADP + 2,3,2'3'-Tetrakis(beta-hydroxymyristoyl)-D-glucosaminyl-1,6-beta-D-glucosamine 1,4'-bisphosphate  (cytoplasm)
   Genes: lpxK

12. KDO(2)-lipid IV A transport via ABC system (periplasm to extracellular)
   ATP [cytoplasm] + KDO(2)-lipid IV(A) [periplasm] + H2O [cytoplasm] -> H+ [cytoplasm] + ADP [cytoplasm] + Phosphate [cytoplasm] + KDO(2)-lipid IV(A) [extracellular]
   Genes: lptG and lptF and lptC and lptB and lptA and lptD and lptE

Genes: waaA, lpxH, lpxB, lpxK, kdsB, kdsA, kdsC, lpxD, lpxC, acpP, lpxA, lptG, lptF, lptC, lptB, lptA, lptD, lptE

Subsystem: Lipopolysaccharide Biosynthesis / Recycling